Lactobacillus rhamnosus strain ASCC 290 (Tjmoutinho/Lactobacillus): Sphingolipid metabolism
Organism: Lacticaseibacillus rhamnosus
4 reactions and 3 genes.
The model file names no subsystems; reactions are grouped by the subsystem or pathway that their identifiers have in BiGG, VMH, KEGG or MetaCyc, so a group may be only a fragment of its pathway.

1. beta-D-Galactosyl-1,4-beta-D-glucosylceramide galactohydrolase, EC 3.2.1.23
   H2O + LacCer <-> Galactose + Glucocerebroside  (cytosol)
   Genes: 47715_._129_._peg_._135

2. beta-D-Galactosyl-1,4-beta-D-glucosylceramide galactohydrolase, EC 3.2.1.23
   H2O + LacCer <-> beta D-Galactose + Glucocerebroside  (cytosol)
   Genes: 47715_._129_._peg_._135

3. Sphingomyelin cholinephosphohydrolase, EC 3.1.4.12
   H2O + Sphingomyelin <-> H+ + Ceramide + Phosphocholine  (cytosol)
   Genes: 47715_._129_._peg_._1131

4. Acylneuraminyl hydrolase, EC 3.2.1.18
   Neu5Ac + Cerebroside <-> H2O + GM4  (cytosol)
   Genes: 47715_._129_._peg_._477